pyridoxal 5'-phosphate biosynthesis I in an organism or community that the file does not name
Subsystem of Mada85 (Talon-Jost/SynCom), a genome-scale metabolic model of an organism or community that the file does not name. It holds 5 reactions and 4 genes.

1. Pyridoxine:oxygen oxidoreductase (deaminating) (rxn01252_c0), EC 1.1.3.12
   O2 + Pyridoxol → H2O2 + Pyridoxal  (cytosol)
   Genes: gnl_DSMZ_unitig_0_quiver_consensus_1609683_1608088

2. D-erythrose 4-phosphate:NAD+ oxidoreductase (rxn01331_c0), EC 1.2.1.72
   H2O + NAD + D-Erythrose4-phosphate ⇌ 2 H+ + NADH + 4-Phosphoerythronate  (cytosol)
   Genes: gnl_DSMZ_unitig_0_quiver_consensus_1729767_1728775

3. 3-Phosphoserine:2-oxoglutarate aminotransferase (rxn02914_c0), EC 2.6.1.52
   2-Oxoglutarate + phosphoserine ⇌ L-Glutamate + 3-Phosphonooxypyruvate  (cytosol)
   Genes: gnl_DSMZ_unitig_0_quiver_consensus_389839_388739

4. O-Phospho-4-hydroxy-L-threonine:2-oxoglutarate aminotransferase (rxn03445_c0), EC 2.6.1.52
   2-Oxoglutarate + 4-(Phosphonooxy)-threonine ⇌ L-Glutamate + 2-Oxo-3-hydroxy-4-phosphobutanoate  (cytosol)
   Genes: gnl_DSMZ_unitig_0_quiver_consensus_389839_388739

5. 1-Deoxy-D-xylulose-5-phosphate pyruvate-lyase (carboxylating) (rxn03909_c0), EC 2.2.1.7, 4.1.3.37
   H+ + Pyruvate + Glyceraldehyde3-phosphate → CO2 + 1-deoxy-D-xylulose5-phosphate  (cytosol)
   Genes: gnl_DSMZ_unitig_0_quiver_consensus_1436253_1438100

Genes: gnl_DSMZ_unitig_0_quiver_consensus_1609683_1608088, gnl_DSMZ_unitig_0_quiver_consensus_1729767_1728775, gnl_DSMZ_unitig_0_quiver_consensus_389839_388739, gnl_DSMZ_unitig_0_quiver_consensus_1436253_1438100